A KEGG organism pathway
Organism: Corynebacterium pseudotuberculosis I19 (Prokaryotes > Bacteria > Actinomycetota > Corynebacterium)
Projected from a reference pathway through KEGG orthologs, so not all of it need apply to this organism.

## Reaction sequence 1
(1) Propanoyl-CoA => (S)-Methylmalonyl-CoA. ATP + Propanoyl-CoA + HCO3- <=> ADP + Orthophosphate + (S)-Methylmalonyl-CoA (R01859, EC 6.4.1.3). Catalysed by acetyl-CoA/propionyl-CoA/long-chain acyl-CoA carboxylase, biotin carboxylase, biotin carboxyl carrier protein: CPI19_02420; propionyl-CoA/long-chain acyl-CoA carboxylase carboxyl transferase subunit: CPI19_02465, CPI19_02470; acyl-CoA carboxylase epsilon subunit: CPI19_02460.
(2) (S)-Methylmalonyl-CoA => (R)-Methylmalonyl-CoA. (R)-Methylmalonyl-CoA <=> (S)-Methylmalonyl-CoA (R02765, EC 5.1.99.1). Catalysed by methylmalonyl-CoA/ethylmalonyl-CoA epimerase: mce (CPI19_07225).
(3) (R)-Methylmalonyl-CoA <=> Succinyl-CoA (R00833, EC 5.4.99.2). Catalysed by methylmalonyl-CoA mutase: CPI19_06130, scpA (CPI19_06135).

## Reaction sequence 2 (genes listed for only part of it)
(1) Acetyl-CoA + Oxaloacetate <=> Citrate. Citrate + CoA <=> Acetyl-CoA + H2O + Oxaloacetate (R00351, EC 2.3.3.1). Catalysed by citrate synthase: CPI19_08470.
(2) Citrate <=> cis-Aconitate. Citrate <=> cis-Aconitate + H2O (R01325, EC 4.2.1.3). Catalysed by aconitate hydratase: acnA (CPI19_06080).
(3) cis-Aconitate <=> Isocitrate. Isocitrate <=> cis-Aconitate + H2O (R01900, EC 4.2.1.3). Catalysed by aconitate hydratase: acnA.
(4) Isocitrate => Glyoxylate. Reaction R00479. No gene is listed for this step.
(5) Acetyl-CoA + Glyoxylate => (S)-Malate. Reaction R00472 or R00473 then R10612. No gene is listed for this step.
(6) (S)-Malate <=> Oxaloacetate. (S)-Malate + NAD+ <=> Oxaloacetate + NADH + H+ (R00342, EC 1.1.1.37). Catalysed by malate dehydrogenase: CPI19_03490.

## Further reactions
  (2S)-Ethylmalonyl-CoA <=> (2R)-Ethylmalonyl-CoA (R09979, EC 5.1.99.1). Catalysed by methylmalonyl-CoA/ethylmalonyl-CoA epimerase: mce.
  2-Phosphoglycolate => Glycolate. 2-Phosphoglycolate + H2O <=> Glycolate + Orthophosphate (R01334, EC 3.1.3.18). Catalysed by phosphoglycolate phosphatase: CPI19_04000.
  Hydrogen peroxide => Oxygen. 2 Hydrogen peroxide <=> Oxygen + 2 H2O (R00009, EC 1.11.1.6). Catalysed by catalase: CPI19_00900.
  Glycine => L-Serine. 5,10-Methylenetetrahydrofolate + Glycine + H2O <=> Tetrahydrofolate + L-Serine (R00945, EC 2.1.2.1). Catalysed by glycine hydroxymethyltransferase: CPI19_07860.
  Glycine => Ammonia. Glycine + Tetrahydrofolate + NAD+ <=> 5,10-Methylenetetrahydrofolate + Ammonia + CO2 + NADH + H+ (R01221, EC 1.4.1.27). Catalysed by glycine cleavage system P protein (glycine dehydrogenase): gcvP (CPI19_04275); dihydrolipoyl dehydrogenase: lpdA (CPI19_01235); glycine cleavage system T protein (aminomethyltransferase): gcvT (CPI19_04270); glycine cleavage system H protein: gcvH (CPI19_04265).
  2-Oxoglutarate + Glyoxylate => 2-Hydroxy-3-oxoadipate. 2-Hydroxy-3-oxoadipate + CO2 <=> 2-Oxoglutarate + Glyoxylate (R00474, EC 2.2.1.5). Catalysed by multifunctional 2-oxoglutarate metabolism enzyme: CPI19_07510.
  L-Glutamate => L-Glutamine. ATP + L-Glutamate + Ammonia <=> ADP + Orthophosphate + L-Glutamine (R00253, EC 6.3.1.2). Catalysed by glutamine synthetase: CPI19_04055, glnA (CPI19_04235).
  D-Glycerate => 2-Phospho-D-glycerate. D-Glycerate + ATP <=> 2-Phospho-D-glycerate + ADP (R08572, EC 2.7.1.165). Catalysed by glycerate 2-kinase: CPI19_04745.

## Compounds on the reference map, across all species
Oxygen; CO2; Ammonia; Pyruvate; Acetyl-CoA; L-Glutamate; 2-Oxoglutarate; Hydrogen peroxide; Acetate; Oxaloacetate; Glycine; Succinate; Glyoxylate; Formate; L-Glutamine; L-Serine; Succinyl-CoA; Propanoyl-CoA; Glycerone phosphate; Butanoyl-CoA; (S)-Malate; Citrate; Glycolate; Hydroxypyruvate; 3-Phospho-D-glycerate; Oxalate; D-Glycerate; Glycolaldehyde; Isocitrate; Oxalyl-CoA; Acetoacetyl-CoA; cis-Aconitate; meso-Tartaric acid; 2-Phospho-D-glycerate; (S)-Methylmalonyl-CoA; Formyl-CoA; Crotonoyl-CoA; Pentanoyl-CoA; (R,R)-Tartaric acid; Dihydroxyfumarate; 2-Phosphoglycolate; 4-Hydroxy-2-oxoglutarate; 2-Hydroxy-3-oxopropanoate; D-Ribulose 1,5-bisphosphate; (R)-Methylmalonyl-CoA; Ethylene glycol; Mesaconate; 3-Ethylmalate; 3-Oxalomalate; 3-Propylmalate; Formyl phosphate; 2-Hydroxy-3-oxoadipate; 2-Hydroxy-3-oxosuccinate; trans-2,3-Epoxysuccinate; (R)-3-Hydroxybutanoyl-CoA; L-threo-3-Methylaspartate; L-Malyl-CoA; L-erythro-3-Methylmalyl-CoA; 2-Methylfumaryl-CoA; N-Formylderivatives; (2S)-Ethylmalonyl-CoA; (2S)-Methylsuccinyl-CoA; (2R)-Ethylmalonyl-CoA; D-Ribulose 1-phosphate

The pathway described above: Glyoxylate and dicarboxylate metabolism - Corynebacterium pseudotuberculosis I19
KEGG pathway cpx00630
Class: Metabolism > Carbohydrate metabolism

## Modules complete in this genome
  Propanoyl-CoA metabolism, propanoyl-CoA => succinyl-CoA (M00741)
  Glycine cleavage system (M00621)

## Related pathways
  Glycolysis / Gluconeogenesis; Citrate cycle (TCA cycle); Pentose phosphate pathway; Ascorbate and aldarate metabolism; Fatty acid degradation; Purine metabolism; Alanine, aspartate and glutamate metabolism; Glycine, serine and threonine metabolism; Pyruvate metabolism; Carbon fixation by Calvin cycle; Vitamin B6 metabolism; Nitrogen metabolism
